Cardiolipin Biosynthesis CL(13:0/i-16:0/25:0/a-25:0) (SMP0198117)

Organism: Homo sapiens
Category: Metabolite Pathway / Metabolic

Description
Cardiolipin (CL) is an important component of the inner mitochondrial membrane where it constitutes about 20% of the total lipid composition. It is essential for the optimal function of numerous enzymes that are involved in mitochondrial energy metabolism (Wikipedia). Cardiolipin biosynthesis occurs mainly in the mitochondria, but there also exists an alternative synthesis route for CDP-diacylglycerol that takes place in the endoplasmic reticulum. This second route may supplement this pathway. All membrane-localized enzymes are coloured dark green in the image. First, dihydroxyacetone phosphate (or glycerone phosphate) from glycolysis is used by the cytosolic enzyme glycerol-3-phosphate dehydrogenase [NAD(+)] to synthesize sn-glycerol 3-phosphate. Second, the mitochondrial outer membrane enzyme glycerol-3-phosphate acyltransferase esterifies an acyl-group to the sn-1 position of sn-glycerol 3-phosphate to form 1-acyl-sn-glycerol 3-phosphate (lysophosphatidic acid or LPA). Third, the enzyme 1-acyl-sn-glycerol-3-phosphate acyltransferase converts LPA into phosphatidic acid (PA or 1,2-diacyl-sn-glycerol 3-phosphate) by esterifying an acyl-group to the sn-2 position of the glycerol backbone. PA is then transferred to the inner mitochondrial membrane to continue cardiolipin synthesis. Fourth, magnesium-dependent phosphatidate cytidylyltransferase catalyzes the conversion of PA into CDP-diacylglycerol. Fifth, CDP-diacylglycerol--glycerol-3-phosphate 3-phosphatidyltransferase synthesizes phosphatidylglycerophosphate (PGP). Sixth, phosphatidylglycerophosphatase and protein-tyrosine phosphatase dephosphorylates PGP to form phosphatidylglycerol (PG). Last, cardiolipin synthase catalyzes the synthesis of cardiolipin by transferring a phosphatidyl group from a second CDP-diacylglycerol to PG. It requires a divalent metal cation cofactor.

References
PMID 16678169, PMID 21173190, PMID 22409430, PMID 16460752, PMID 24549054, PMID 7772607, PMID 14702039, PMID 17974005